Carbon metabolism - Aceticella autotrophica
KEGG pathway aaut01200
Organism: Aceticella autotrophica (Prokaryotes > Bacteria > Clostridia > Aceticella)
Projected from a reference pathway through KEGG orthologs, so not all of it need apply to this organism.
Only part of this genome's gene assignments is listed here.
Class: Pathway map

## Glycolysis (Embden-Meyerhof pathway), glucose => pyruvate (module M00001, complete in this genome)
(1) alpha-D-Glucose => alpha-D-Glucose 6-phosphate. ATP + alpha-D-Glucose <=> ADP + alpha-D-Glucose 6-phosphate (R01786, EC 2.7.1.2). Catalysed by glucokinase: ACETAC_09365.
(2) alpha-D-Glucose 6-phosphate <=> D-Fructose 6-phosphate (R13199, EC 5.3.1.9). Catalysed by glucose-6-phosphate isomerase: ACETAC_04395.
(3) D-Fructose 6-phosphate => D-Fructose 1,6-bisphosphate. ATP + D-Fructose 6-phosphate <=> ADP + D-Fructose 1,6-bisphosphate (R00756, EC 2.7.1.11). Catalysed by 6-phosphofructokinase 1: pfkA (ACETAC_04665); ATP-dependent phosphofructokinase / diphosphate-dependent phosphofructokinase: ACETAC_01750.
(4) D-Fructose 1,6-bisphosphate <=> Glycerone phosphate + D-Glyceraldehyde 3-phosphate (R01068, EC 4.1.2.13). Catalysed by fructose 1,6-bisphosphate aldolase/phosphatase: ACETAC_02220; fructose-bisphosphate aldolase, class II: ACETAC_09275; fructose-bisphosphate aldolase / 6-deoxy-5-ketofructose 1-phosphate synthase: ACETAC_00835.
(5) Glycerone phosphate <=> D-Glyceraldehyde 3-phosphate. D-Glyceraldehyde 3-phosphate <=> Glycerone phosphate (R01015, EC 5.3.1.1). Catalysed by triosephosphate isomerase (TIM): ACETAC_02625.
(6) D-Glyceraldehyde 3-phosphate <=> 3-Phospho-D-glyceroyl phosphate. D-Glyceraldehyde 3-phosphate + Orthophosphate + NAD+ <=> 3-Phospho-D-glyceroyl phosphate + NADH + H+ (R01061, EC 1.2.1.12). Catalysed by glyceraldehyde 3-phosphate dehydrogenase (phosphorylating): gap (ACETAC_02615).
(7) 3-Phospho-D-glyceroyl phosphate <=> 3-Phospho-D-glycerate. ATP + 3-Phospho-D-glycerate <=> ADP + 3-Phospho-D-glyceroyl phosphate (R01512, EC 2.7.2.3). Catalysed by phosphoglycerate kinase: ACETAC_02620.
(8) 3-Phospho-D-glycerate <=> 2-Phospho-D-glycerate. 2-Phospho-D-glycerate <=> 3-Phospho-D-glycerate (R01518, EC 5.4.2.12). Catalysed by 2,3-bisphosphoglycerate-independent phosphoglycerate mutase: ACETAC_02630.
(9) 2-Phospho-D-glycerate <=> Phosphoenolpyruvate. 2-Phospho-D-glycerate <=> Phosphoenolpyruvate + H2O (R00658, EC 4.2.1.11). Catalysed by enolase 1/2/3: eno (ACETAC_02635).
(10) Phosphoenolpyruvate => Pyruvate. ATP + Pyruvate <=> ADP + Phosphoenolpyruvate (R00200, EC 2.7.1.40). Catalysed by pyruvate kinase: pyk (ACETAC_04670).

## Reductive acetyl-CoA pathway (Wood-Ljungdahl pathway) (module M00377, complete in this genome)
(1) CO2 <=> CO. CO + H2O + 2 Oxidized ferredoxin <=> CO2 + 2 Reduced ferredoxin + 2 H+ (R07157, EC 1.2.7.4). Catalysed by anaerobic carbon-monoxide dehydrogenase iron sulfur subunit: ACETAC_10655; anaerobic carbon-monoxide dehydrogenase catalytic subunit: cooS (ACETAC_02795), cooS (ACETAC_10650).
(2) From the substrate of step 1: CO2 => Formate. CO2 + Hydrogen <=> Formate (R12754, EC 1.17.98.5). Catalysed by formate dehydrogenase (hydrogenase) / hydrogen-dependent carbon dioxide reductase: ACETAC_08370, fdhF (ACETAC_10785).
(3) Formate + Tetrahydrofolate => 10-Formyltetrahydrofolate. Tetrahydrofolate + Formate + ATP <=> ADP + Orthophosphate + 10-Formyltetrahydrofolate (R00943, EC 6.3.4.3). Catalysed by formate--tetrahydrofolate ligase: ACETAC_10585.
(4) 10-Formyltetrahydrofolate => 5,10-Methenyltetrahydrofolate. 5,10-Methenyltetrahydrofolate + H2O <=> 10-Formyltetrahydrofolate + H+ (R01655, EC 3.5.4.9). Catalysed by methylenetetrahydrofolate dehydrogenase (NADP+) / methenyltetrahydrofolate cyclohydrolase: ACETAC_10575; methenyltetrahydrofolate cyclohydrolase: ACETAC_10580.
(5) 5,10-Methenyltetrahydrofolate => 5,10-Methylenetetrahydrofolate. 5,10-Methylenetetrahydrofolate + NADP+ <=> 5,10-Methenyltetrahydrofolate + NADPH (R01220, EC 1.5.1.5). Catalysed by methylenetetrahydrofolate dehydrogenase (NADP+) / methenyltetrahydrofolate cyclohydrolase: ACETAC_10575.
(6) 5,10-Methylenetetrahydrofolate => 5-Methyltetrahydrofolate. 5-Methyltetrahydrofolate + NAD+ <=> 5,10-Methylenetetrahydrofolate + NADH + H+ (R07168, EC 1.5.1.54). Catalysed by methylenetetrahydrofolate reductase (NADH): ACETAC_10565.
(7) CO + 5-Methyltetrahydrofolate => Tetrahydrofolate + Acetyl-CoA. 5-Methyltetrahydrofolate + Co(I) corrinoid protein + H+ <=> Methyl-Co(III) corrinoid protein + Tetrahydrofolate (R02289, EC 2.1.1.258). Catalysed by 5-methyltetrahydrofolate corrinoid/iron sulfur protein methyltransferase: ACETAC_10540. Then: Acetyl-CoA + Co(I) corrinoid protein + H+ <=> CO + Methyl-Co(III) corrinoid protein + CoA (R08433, EC 2.3.1.169). Catalysed by acetyl-CoA synthase: cdhC (ACETAC_10535). Alternatively: Tetrahydrofolate + Acetyl-CoA <=> 5-Methyltetrahydrofolate + CoA + CO (R10243, EC 2.1.1.258, 2.3.1.169). Catalysed by acetyl-CoA decarbonylase/synthase, CODH/ACS complex subunit delta: ACETAC_10550; acetyl-CoA decarbonylase/synthase, CODH/ACS complex subunit gamma: ACETAC_10545; acetyl-CoA synthase: cdhC; 5-methyltetrahydrofolate corrinoid/iron sulfur protein methyltransferase: ACETAC_10540.

## Pyruvate oxidation, pyruvate => acetyl-CoA (module M00307, complete in this genome)
(1) Pyruvate + Thiamin diphosphate => 2-(alpha-Hydroxyethyl)thiamine diphosphate. Reaction R00014.
(2) 2-(alpha-Hydroxyethyl)thiamine diphosphate + Enzyme N6-(lipoyl)lysine => [Dihydrolipoyllysine-residue acetyltransferase] S-acetyldihydrolipoyllysine + Thiamin diphosphate. Reaction R03270.
(3) [Dihydrolipoyllysine-residue acetyltransferase] S-acetyldihydrolipoyllysine => Acetyl-CoA + Enzyme N6-(dihydrolipoyl)lysine. Reaction R02569.
  Alternative to steps 1-3: Pyruvate => Acetyl-CoA. Pyruvate + CoA + NAD+ <=> Acetyl-CoA + CO2 + NADH + H+ (R00209, EC 1.2.1.104). Catalysed by dihydrolipoyl dehydrogenase: lpdA (ACETAC_02245), lpdA (ACETAC_10560). Alternatively: 2 Reduced ferredoxin + Acetyl-CoA + CO2 + 2 H+ <=> 2 Oxidized ferredoxin + Pyruvate + CoA (R01196, EC 1.2.7.1, 1.2.7.11). Catalysed by 2-oxoglutarate/2-oxoacid ferredoxin oxidoreductase subunit alpha: ACETAC_10430; 2-oxoglutarate/2-oxoacid ferredoxin oxidoreductase subunit beta: ACETAC_10425; pyruvate-ferredoxin/flavodoxin oxidoreductase: nifJ (ACETAC_08470). Alternatively: Pyruvate + CoA + Oxidized flavodoxin <=> Acetyl-CoA + CO2 + Reduced flavodoxin (R10866, EC 1.2.8.1). Catalysed by pyruvate-ferredoxin/flavodoxin oxidoreductase: nifJ.
(4) Enzyme N6-(dihydrolipoyl)lysine => Enzyme N6-(lipoyl)lysine. Enzyme N6-(dihydrolipoyl)lysine + NAD+ <=> Enzyme N6-(lipoyl)lysine + NADH + H+ (R07618, EC 1.8.1.4). Catalysed by dihydrolipoyl dehydrogenase: lpdA.

## Cysteine biosynthesis, serine => cysteine (module M00021, complete in this genome)
(1) L-Serine => O-Acetyl-L-serine. L-Serine + Acetyl-CoA <=> O-Acetyl-L-serine + CoA (R00586, EC 2.3.1.30). Catalysed by serine O-acetyltransferase: cysE (ACETAC_10085).
(2) O-Acetyl-L-serine + Hydrogen sulfide => L-Cysteine. O-Acetyl-L-serine + Hydrogen sulfide <=> L-Cysteine + Acetate (R00897, EC 2.5.1.47). Catalysed by cysteine synthase: cysK (ACETAC_07515).

## Phosphate acetyltransferase-acetate kinase pathway, acetyl-CoA => acetate (module M00579, complete in this genome)
(1) Acetyl-CoA <=> Acetyl phosphate. Acetyl-CoA + Orthophosphate <=> CoA + Acetyl phosphate (R00230, EC 2.3.1.8). Catalysed by phosphate acetyltransferase: pta (ACETAC_06980).
(2) Acetyl phosphate <=> Acetate. ATP + Acetate <=> ADP + Acetyl phosphate (R00315, EC 2.7.2.1). Catalysed by acetate kinase: ACETAC_06975.

## Reductive pentose phosphate cycle (Calvin cycle) (module M00165, partly present)
(1) CO2 + D-Ribulose 1,5-bisphosphate => 3-Phospho-D-glycerate. Reaction R00024.
(2) 3-Phospho-D-glycerate <=> 3-Phospho-D-glyceroyl phosphate. Reaction R01512 (ACETAC_02620), as in step 7 of module M00001.
(3) 3-Phospho-D-glyceroyl phosphate <=> D-Glyceraldehyde 3-phosphate. Reaction R01061 (gap), as in step 6 of module M00001.
(4) D-Glyceraldehyde 3-phosphate <=> Glycerone phosphate. Reaction R01015 (ACETAC_02625), as in step 5 of module M00001.
(5) D-Glyceraldehyde 3-phosphate + Glycerone phosphate <=> D-Fructose 1,6-bisphosphate. Reaction R01068 (ACETAC_02220, ACETAC_09275, ACETAC_00835), as in step 4 of module M00001.
(6) D-Fructose 1,6-bisphosphate => D-Fructose 6-phosphate. D-Fructose 1,6-bisphosphate + H2O <=> D-Fructose 6-phosphate + Orthophosphate (R00762, EC 3.1.3.11). Catalysed by fructose 1,6-bisphosphate aldolase/phosphatase: ACETAC_02220.
(7) D-Fructose 6-phosphate + D-Glyceraldehyde 3-phosphate <=> D-Erythrose 4-phosphate + D-Xylulose 5-phosphate (R01067, EC 2.2.1.1). Catalysed by transketolase: tkt (ACETAC_03960).
(8) D-Erythrose 4-phosphate + Glycerone phosphate => Sedoheptulose 1,7-bisphosphate. Sedoheptulose 1,7-bisphosphate <=> Glycerone phosphate + D-Erythrose 4-phosphate (R01829, EC 4.1.2.13). Catalysed by fructose-bisphosphate aldolase, class II: ACETAC_09275.
(9) From the product of step 7: D-Erythrose 4-phosphate + D-Fructose 6-phosphate <=> Sedoheptulose 7-phosphate + D-Glyceraldehyde 3-phosphate. Sedoheptulose 7-phosphate + D-Glyceraldehyde 3-phosphate <=> D-Erythrose 4-phosphate + D-Fructose 6-phosphate (R08575, EC 2.2.1.2). Catalysed by transaldolase: fsa (ACETAC_09270).
(10) From the product of step 8: Sedoheptulose 1,7-bisphosphate => Sedoheptulose 7-phosphate. Reaction R01845.
(11) Sedoheptulose 7-phosphate + D-Glyceraldehyde 3-phosphate <=> D-Ribose 5-phosphate + D-Xylulose 5-phosphate (R01641, EC 2.2.1.1). Catalysed by transketolase: tkt.
(12) D-Ribose 5-phosphate <=> D-Ribulose 5-phosphate. Reaction R01056.
(13) From the product of step 11: D-Xylulose 5-phosphate <=> D-Ribulose 5-phosphate. D-Ribulose 5-phosphate <=> D-Xylulose 5-phosphate (R01529, EC 5.1.3.1). Catalysed by ribulose-phosphate 3-epimerase: ACETAC_07065.
(14) D-Ribulose 5-phosphate => D-Ribulose 1,5-bisphosphate. Reaction R01523.

## Serine biosynthesis, glycerate-3P => serine (module M00020, partly present)
(1) 3-Phospho-D-glycerate => 3-Phosphonooxypyruvate. 3-Phospho-D-glycerate + NAD+ <=> 3-Phosphonooxypyruvate + NADH + H+ (R01513, EC 1.1.1.95). Catalysed by D-3-phosphoglycerate dehydrogenase / 2-oxoglutarate reductase: ACETAC_09345.
(2) 3-Phosphonooxypyruvate => O-Phospho-L-serine. Reaction R04173.
(3) O-Phospho-L-serine => L-Serine. O-Phospho-L-serine + H2O <=> L-Serine + Orthophosphate (R00582, EC 3.1.3.3). Catalysed by phosphoserine phosphatase: ACETAC_05525.

## Citrate cycle, first carbon oxidation, oxaloacetate => 2-oxoglutarate (module M00010, partly present)
(1) Oxaloacetate + Acetyl-CoA <=> Citrate. Reaction R00351.
(2) Citrate => Isocitrate. Citrate <=> cis-Aconitate + H2O (R01325, EC 4.2.1.3). Catalysed by aconitate hydratase: ACETAC_08440. Then: Isocitrate <=> cis-Aconitate + H2O (R01900, EC 4.2.1.3). Catalysed by aconitate hydratase: ACETAC_08440. Alternatively: Citrate <=> Isocitrate (R01324, EC 4.2.1.3). Catalysed by aconitate hydratase: ACETAC_08440.
(3) Isocitrate => 2-Oxoglutarate. Isocitrate + NADP+ <=> Oxalosuccinate + NADPH + H+ (R01899, EC 1.1.1.42). Catalysed by isocitrate dehydrogenase: ACETAC_08465. Then: Oxalosuccinate <=> 2-Oxoglutarate + CO2 (R00268, EC 1.1.1.42). Catalysed by isocitrate dehydrogenase: ACETAC_08465. Alternatively: Isocitrate + NADP+ <=> 2-Oxoglutarate + CO2 + NADPH + H+ (R00267, EC 1.1.1.42). Catalysed by isocitrate dehydrogenase: ACETAC_08465.

## Further reactions
  Acetyl-CoA => Malonyl-CoA. ATP + Acetyl-CoA + HCO3- <=> ADP + Orthophosphate + Malonyl-CoA (R00742, EC 6.4.1.2). Catalysed by acetyl-CoA carboxylase, biotin carboxylase subunit: accC (ACETAC_02300).
  Fumarate <=> (S)-Malate. (S)-Malate <=> Fumarate + H2O (R01082, EC 4.2.1.2). Catalysed by fumarate hydratase subunit alpha: ACETAC_09380; fumarate hydratase subunit beta: ACETAC_09375.
  Pyruvate => Phosphoenolpyruvate. ATP + Pyruvate + H2O <=> AMP + Phosphoenolpyruvate + Orthophosphate (R00199, EC 2.7.9.2). Catalysed by pyruvate, water dikinase: ppsA (ACETAC_02185).
  Pyruvate => Oxaloacetate. ATP + Pyruvate + HCO3- <=> ADP + Orthophosphate + Oxaloacetate (R00344, EC 6.4.1.1). Catalysed by pyruvate carboxylase subunit B: ACETAC_05500.
  Succinyl-CoA <=> 2-Oxoglutarate. 2 Reduced ferredoxin + Succinyl-CoA + CO2 + 2 H+ <=> 2 Oxidized ferredoxin + 2-Oxoglutarate + CoA (R01197, EC 1.2.7.11, 1.2.7.3). Catalysed by 2-oxoglutarate/2-oxoacid ferredoxin oxidoreductase subunit alpha: ACETAC_10430; 2-oxoglutarate/2-oxoacid ferredoxin oxidoreductase subunit beta: ACETAC_10425; 2-oxoglutarate ferredoxin oxidoreductase subunit delta: ACETAC_10435; 2-oxoglutarate ferredoxin oxidoreductase subunit gamma: ACETAC_10420.
  Glycine => L-Serine. 5,10-Methylenetetrahydrofolate + Glycine + H2O <=> Tetrahydrofolate + L-Serine (R00945, EC 2.1.2.1). Catalysed by glycine hydroxymethyltransferase: ACETAC_09115.
  Glycine => Ammonia. Glycine + Tetrahydrofolate + NAD+ <=> 5,10-Methylenetetrahydrofolate + Ammonia + CO2 + NADH + H+ (R01221, EC 1.4.1.27). Catalysed by dihydrolipoyl dehydrogenase: lpdA; glycine cleavage system H protein: gcvH (ACETAC_10635), gcvH (ACETAC_10870).
  (S)-Malate <=> Pyruvate. (S)-Malate + NAD+ <=> Pyruvate + CO2 + NADH + H+ (R00214, EC 1.1.1.38). Catalysed by malate dehydrogenase (oxaloacetate-decarboxylating): ACETAC_10160.
  Acetyl-CoA => 5-Methyl-5,6,7,8-tetrahydromethanopterin. Acetyl-CoA + 5,6,7,8-Tetrahydromethanopterin <=> CoA + 5-Methyl-5,6,7,8-tetrahydromethanopterin + CO (R09096). Catalysed by acetyl-CoA decarbonylase/synthase, CODH/ACS complex subunit delta: ACETAC_10550; acetyl-CoA decarbonylase/synthase, CODH/ACS complex subunit gamma: ACETAC_10545.
  Oxaloacetate => Phosphoenolpyruvate. ATP + Oxaloacetate <=> ADP + Phosphoenolpyruvate + CO2 (R00341, EC 4.1.1.49). Catalysed by phosphoenolpyruvate carboxykinase (ATP): pckA (ACETAC_00715).
  Dihydrolipoylprotein => Lipoylprotein. Dihydrolipoylprotein + NAD+ <=> Lipoylprotein + NADH + H+ (R03815, EC 1.8.1.4). Catalysed by dihydrolipoyl dehydrogenase: lpdA.
  CO => Acetyl-CoA. Acetyl-CoA + Tetrahydrosarcinapterin <=> CoA + 5-Methyl-H4SPT + CO (R10219). Catalysed by acetyl-CoA decarbonylase/synthase, CODH/ACS complex subunit delta: ACETAC_10550; acetyl-CoA decarbonylase/synthase, CODH/ACS complex subunit gamma: ACETAC_10545.
  D-Ribose 5-phosphate <=> 5-Phospho-alpha-D-ribose 1-diphosphate. ATP + D-Ribose 5-phosphate <=> AMP + 5-Phospho-alpha-D-ribose 1-diphosphate (R01049, EC 2.7.6.1). Catalysed by ribose-phosphate pyrophosphokinase: ACETAC_00605.
  D-Glyceraldehyde 3-phosphate => 3-Phospho-D-glycerate. D-Glyceraldehyde 3-phosphate + NADP+ + H2O <=> 3-Phospho-D-glycerate + NADPH + H+ (R01058, EC 1.2.1.9). Catalysed by glyceraldehyde-3-phosphate dehydrogenase (NADP+): ACETAC_04405.
  2-Oxoglutarate => Succinyl-CoA. 2-Oxoglutarate + CoA + NAD+ <=> Succinyl-CoA + CO2 + NADH + H+ (R08549, EC 1.2.1.105). Catalysed by dihydrolipoyl dehydrogenase: lpdA.
  alpha-D-Glucose 6-phosphate <=> beta-D-Fructose 6-phosphate (R02740, EC 5.3.1.9). Catalysed by glucose-6-phosphate isomerase: ACETAC_04395.

## Modules complete in this genome
  Cysteine biosynthesis, serine => cysteine (M00021)
  Glycolysis, core module involving three-carbon compounds (M00002)
  PRPP biosynthesis, ribose-5P => PRPP (M00005)
  Glycolysis (Embden-Meyerhof pathway), glucose => pyruvate (M00001)
  Reductive acetyl-CoA pathway (Wood-Ljungdahl pathway) (M00377)
  Phosphate acetyltransferase-acetate kinase pathway, acetyl-CoA => acetate (M00579)
  Pyruvate oxidation, pyruvate => acetyl-CoA (M00307)
